One subsystem of 90062.4 (emmamglass/PATHGENN), a genome-scale metabolic model of Leptospira interrogans serovar Icterohaemorrhagiae: 11 reactions and 12 genes.
The model file names no subsystems; reactions are grouped by the subsystem or pathway that their identifiers have in BiGG, VMH, KEGG or MetaCyc, so a group may be only a fragment of its pathway.
Identifiers like ras:RAS_p070 are KEGG genes, often of other species, which seem to stand in for this genome's matching genes.

1. Udp-Glucuronate Decarboxylase, EC 4.1.1.35
   UDPglucuronate + H+ -> UDP-xylose + CO2  (cytosol)
   Genes: ras:RAS_p070 or lil:LA_0051

2. Ctp:Alpha-D-Glucose-1-Phosphate Cytidylyltransferase, EC 2.7.7.33
   CTP + Glucose-1-phosphate <-> CDP-glucose + PPi  (cytosol)
   Genes: lil:LA_1631

3. ATP:alpha-maltose 1-phosphotransferase, EC 2.7.1.175
   Maltose + ATP <-> 4-O-alpha-D-glucopyranosyl-1-O-phosphonato-alpha-D-glucopyranose + ADP + H+  (cytosol)
   Genes: xce:Xcel_2419

4. D-Glucoside glucohydrolase, EC 3.2.1.21
   D-Glucoside + H2O <-> D-Glucose + ROH  (cytosol)
   Genes: lxy:O159_27230

5. Cellobiose Glucohydrolase, EC 3.2.1.21
   CELB + H2O <-> 2 beta-D-Glucose  (cytosol)
   Genes: lxy:O159_27230

6. Isomaltose 6-alpha-D-glucanohydrolase, EC 3.2.1.10
   Brachiose + H2O <-> beta-D-Glucose + ALPHA-D-GLUCOSE  (cytosol)
   Genes: lil:LA_1466

7. maltose glucohydrolase, EC 3.2.1.20
   H2O + Maltose <-> 2 ALPHA-D-GLUCOSE  (cytosol)
   Genes: dco:SAMEA4475696_1400

8. R06088, EC 3.2.1.20, 3.2.1.26, 3.2.1.48
   H2O + Sucrose <-> FRUCTOSE + ALPHA-D-GLUCOSE  (cytosol)
   Genes: dco:SAMEA4475696_1400 or lil:LA_2944

9. Hexokinase, EC 2.7.1.1, 2.7.1.4
   ATP + FRUCTOSE <-> ADP + H+ + 6-O-phosphonato-beta-D-fructofuranose  (cytosol)
   Genes: bme:BMEI1779

10. 1,4-alpha-D-Glucan:orthophosphate alpha-D-glucosyltransferase, EC 2.4.1.1
   Amylose + Glucose-1-phosphate <-> Starch + Phosphate  (cytosol)
   Genes: mhi:Mhar_1198 or let:O77CONTIG1_04657

11. UDP glucuronic epimerase, EC 5.1.3.6
   UDPglucuronate <-> UDPgalacturonate  (cytosol)
   Genes: deo:CAY53_10930

Genes: ras:RAS_p070, lil:LA_0051, lil:LA_1631, xce:Xcel_2419, lxy:O159_27230, dco:SAMEA4475696_1400, lil:LA_2944, mhi:Mhar_1198, let:O77CONTIG1_04657, bme:BMEI1779, lil:LA_1466, deo:CAY53_10930

Subsystem: Starch and sucrose metabolism